One subsystem of KBase model GCF_000816845.1, a genome-scale metabolic model of Rhizobium gallicum bv. gallicum R602sp: 11 reactions and 11 genes.
The model file names no subsystems; reactions are grouped by the subsystem or pathway that their identifiers have in BiGG, VMH, KEGG or MetaCyc, so a group may be only a fragment of its pathway.

1. pyridoxine 5'-phosphate synthase, EC 2.6.99.2
   1-deoxy-D-xylulose5-phosphate + 3-Amino-2-oxopropyl phosphate => 2 H2O + Phosphate + H+ + Pyridoxine phosphate  (cytosol)
   Genes: RGR602_RS11960

2. ATP:pyridoxine 5'-phosphotransferase, EC 2.7.1.-, 2.7.1.35
   ATP + Pyridoxol <=> ADP + H+ + Pyridoxine phosphate  (cytosol)
   Genes: RGR602_RS19980

3. Pyridoxine 5-phosphate:oxygen oxidoreductase (deaminating), EC 1.4.3.5
   O2 + Pyridoxine phosphate => Pyridoxal phosphate + H2O2  (cytosol)
   Genes: RGR602_RS04905

4. ATP:pyridoxal 5'-phosphotransferase, EC 2.7.1.35
   ATP + Pyridoxal <=> ADP + Pyridoxal phosphate + H+  (cytosol)
   Genes: RGR602_RS19980

5. D-erythrose 4-phosphate:NAD+ oxidoreductase, EC 1.2.1.72
   H2O + NAD + D-Erythrose4-phosphate => NADH + 2 H+ + 4-Phosphoerythronate  (cytosol)
   Genes: RGR602_RS16910

6. NAD-dependent threonine 4-phosphate dehydrogenase, EC 1.1.1.262
   NAD + 4-(Phosphonooxy)-threonine <=> NADH + H+ + 2-Amino-3-oxo-4-phosphonooxybutyrate  (cytosol)
   Genes: RGR602_RS31490 and RGR602_RS03200 and RGR602_RS06650 and RGR602_RS03195 and RGR602_RS34080

7. O-Phospho-4-hydroxy-L-threonine phospho-lyase (adding water), EC 4.2.3.1
   H2O + 4-(Phosphonooxy)-threonine => Phosphate + 4-Hydroxy-L-threonine  (cytosol)
   Genes: RGR602_RS05090

8. ATP:pyridoxal 5'-phosphotransferase, EC 2.7.1.35
   ATP + PM <=> ADP + H+ + Pyridoxamine phosphate  (cytosol)
   Genes: RGR602_RS19980

9. Pyridoxamine-5'-phosphate:oxygen oxidoreductase (deaminating), EC 1.4.3.5
   H2O + O2 + Pyridoxamine phosphate => NH3 + Pyridoxal phosphate + H2O2  (cytosol)
   Genes: RGR602_RS04905

10. O-Phospho-4-hydroxy-L-threonine:2-oxoglutarate aminotransferase, EC 2.6.1.52
   2-Oxoglutarate + 4-(Phosphonooxy)-threonine <=> L-Glutamate + 2-Oxo-3-hydroxy-4-phosphobutanoate  (cytosol)
   Genes: RGR602_RS16675

11. Pyridoxal 5-phosphate synthase
   L-Glutamine + Glyceraldehyde3-phosphate + D-Ribulose5-phosphate => 3 H2O + Phosphate + Pyridoxal phosphate + L-Glutamate + H+  (cytosol)

Genes: RGR602_RS11960, RGR602_RS16910, RGR602_RS04905, RGR602_RS31490, RGR602_RS03200, RGR602_RS06650, RGR602_RS03195, RGR602_RS34080, RGR602_RS19980, RGR602_RS05090, RGR602_RS16675

Subsystem: Vitamin B6 metabolism